Exchange and demand reactions in an organism or community that the file does not name
Subsystem of F_nucleatum_subsp_vincentii (behzadk/ParaGEM), a genome-scale metabolic model of an organism or community that the file does not name. It holds 132 reactions.

Boundary reactions, extracellular space, both ways: D-Glucose; H2O; Meso-2,6-Diaminoheptanedioate; H+; 2-Oxobutanoate; L-Leucine; 3-Methylbutanoic acid; 3-Oxoadipate; L-Alanine; Chloride; L-Arabinose; L Arabinitol; Acetoacetate; Acetaldehyde; N-Acetyl-D-glucosamine; Acetate; Choline; N-Acetylneuraminate; Phosphate; Inosine; Ammonium; Adenine; L-Malate; D-Alanyl-D-alanine; L-Asparagine; L-Cysteine; D-Alanine; L-Glutamine; Glycine; L-Serine; L-Threonine; L-Arginine; Cys-Gly; Maltose; D Arabinose; Fe3+; L-Lysine; Ornithine; L-Aspartate; Potassium; L-Proline; Methanol; Butyrate (n-C4:0); Benzoate; Calcium; 1,5-Diaminopentane; Citrate; Magnesium; Mn2+; Co2+; Zinc; Succinate; Formate; Oxalate; CO2; Cu2+; L-Cystathionine; L-Glutamate; Deoxyadenosine; Dihydroxyacetone; D-Lactate; Dimethyl sulfide; Dimethyl sulfoxide; D-Serine; Ethanol; H2; Fe2+; Enterochelin; Fe-enterobactin; Folate; D-Fructose; Sn-Glycero-3-phosphocholine; Sn-Glycero-3-phospho-1-inositol; Glycerophosphoserine; D-Galactose; Galactitol; Reduced glutathione; D-Glucuronate; D-Glutamate; Glycerol 3-phosphate; D-Glyceraldehyde; Glycerol; 4-Amino-4-deoxy-L-arabinose modified core oligosaccharide lipid A (G. metallireducens, variant 1); 4-Amino-4-deoxy-L-arabinose modified core oligosaccharide lipid A (G. metallireducens, variant 2); Oxidized glutathione; Hydrogen peroxide; Guanine; Hydrogen sulfide; Protoheme; L-Histidine; Hypoxanthine; Hexanoate (n-C6:0); Taurine; Indole 3 acetaldehyde; L-Isoleucine; Indole; Myo-Inositol; L-alanine-L-glutamate; L-Lactate; D-Mannose 1-phosphate; D-Mannose 6-phosphate; L-Methionine; L-Methionine Sulfoxide; L-methionine-R-sulfoxide; Undecaprenyl-diphospho-N-acetylmuramoyl-(N-acetylglucosamine)-L-ala-D-glu-meso-2,6-diaminopimeloyl-D-ala-D-ala; Undecaprenyl diphosphate; Nitrite; UMP; Nitrate; Phenylacetic acid; Phthiocerol dimycocerosate A (Mtb); (R)-Pantothenate; Propionate (n-C3:0); L-Prolinylglycine; Putrescine; Pyruvate; Sulfate; L-Valine; Spermidine; Urea; D-Ribose; Salmochelin-S4-Fe-III; Salmochelin-S4; Sulfur; Toluene; Undecaprenyl phosphate; Uracil; Xanthine; Xanthosine.

Boundary reactions, cytosol, leaves the system: P-Cresol; 5'-deoxyribose.

Boundary reactions, extracellular space, leaves the system: L-Tryptophan.